Cardiolipin Biosynthesis CL(10:0/i-17:0/a-25:0/a-25:0) (SMP0181986)

Organism: Homo sapiens
Category: Metabolite Pathway / Metabolic

Summary:
Cardiolipin (CL) is an important component of the inner mitochondrial membrane where it constitutes about 20% of the total lipid composition. It is essential for the optimal function of numerous enzymes that are involved in mitochondrial energy metabolism (Wikipedia). Cardiolipin biosynthesis occurs mainly in the mitochondria, but there also exists an alternative synthesis route for CDP-diacylglycerol that takes place in the endoplasmic reticulum. This second route may supplement this pathway. All membrane-localized enzymes are coloured dark green in the image. First, dihydroxyacetone phosphate (or glycerone phosphate) from glycolysis is used by the cytosolic enzyme glycerol-3-phosphate dehydrogenase [NAD(+)] to synthesize sn-glycerol 3-phosphate. Second, the mitochondrial outer membrane enzyme glycerol-3-phosphate acyltransferase esterifies an acyl-group to the sn-1 position of sn-glycerol 3-phosphate to form 1-acyl-sn-glycerol 3-phosphate (lysophosphatidic acid or LPA). Third, the enzyme 1-acyl-sn-glycerol-3-phosphate acyltransferase converts LPA into phosphatidic acid (PA or 1,2-diacyl-sn-glycerol 3-phosphate) by esterifying an acyl-group to the sn-2 position of the glycerol backbone. PA is then transferred to the inner mitochondrial membrane to continue cardiolipin synthesis. Fourth, magnesium-dependent phosphatidate cytidylyltransferase catalyzes the conversion of PA into CDP-diacylglycerol. Fifth, CDP-diacylglycerol--glycerol-3-phosphate 3-phosphatidyltransferase synthesizes phosphatidylglycerophosphate (PGP). Sixth, phosphatidylglycerophosphatase and protein-tyrosine phosphatase dephosphorylates PGP to form phosphatidylglycerol (PG). Last, cardiolipin synthase catalyzes the synthesis of cardiolipin by transferring a phosphatidyl group from a second CDP-diacylglycerol to PG. It requires a divalent metal cation cofactor.

Proteins:
Glycerol-3-phosphate dehydrogenase [NAD(+)], cytoplasmic (GPD1, P21695); 1-Acyl-sn-glycerol-3-phosphate acyltransferase epsilon (AGPAT5, Q9NUQ2); Phosphatidate cytidylyltransferase 2 (CDS2, O95674); CDP-diacylglycerol--glycerol-3-phosphate 3-phosphatidyltransferase, mitochondrial (PGS1, Q32NB8); Phosphatidylglycerophosphatase and protein-tyrosine phosphatase 1 (PTPMT1, Q8WUK0); Cardiolipin synthase (CRLS1, Q9UJA2); Glycerol-3-phosphate acyltransferase

Genes in the diagram:
GPAM

Metabolites:
CDP-DG(a-25:0/a-25:0); Coenzyme A; Cytidine monophosphate; Cytidine triphosphate; Decanoyl-CoA; Dihydroxyacetone phosphate; Glycerol 3-phosphate; Hydrogen Ion; Isoheptadecanoyl-CoA; LysoPA(10:0/0:0); NAD; NADH; PA(10:0/i-17:0); PG(16:0/16:0); Phosphate; Pyrophosphate; Water

Reactions among these elements:
1. Dihydroxyacetone phosphate + NADH => Glycerol 3-phosphate + NAD; catalysed by Glycerol-3-phosphate dehydrogenase [NAD(+)], cytoplasmic (GPD1)
2. Decanoyl-CoA + Glycerol 3-phosphate => Coenzyme A + LysoPA(10:0/0:0); catalysed by Glycerol-3-phosphate acyltransferase (GPAM), glycerol-3-phosphate acyltransferase
3. LysoPA(10:0/0:0) + Isoheptadecanoyl-CoA => Coenzyme A + PA(10:0/i-17:0); catalysed by 1-Acyl-sn-glycerol-3-phosphate acyltransferase epsilon

References:
PMID 16678169, PMID 21173190, PMID 22409430, PMID 16460752, PMID 24549054, PMID 7772607, PMID 14702039, PMID 17974005